1502.338 (emmamglass/Bacterial_Pathogens_GENRE_Database): Primary bile acid biosynthesis
Organism: Clostridium perfringens
4 reactions and 2 genes.
The model file names no subsystems; reactions are grouped by the subsystem or pathway that their identifiers have in BiGG, VMH, KEGG or MetaCyc, so a group may be only a fragment of its pathway.
The model names genes by KEGG entries, such as cpe:CPE0709. These are probably homologs, not this organism's own genes.

1. Glycochenodeoxycholate amidohydrolase (rxn02795_c), EC 3.5.1.24
   Glycochenodeoxycholate + H2O ⇌ Chenodiol + Glycine  (cytosol)
   Genes: cpe:CPE0709 or cbf:CLI_2250

2. Glycocholate amidohydrolase (rxn04068_c), EC 3.5.1.24
   Glycocholate + H2O ⇌ Cholate + Glycine  (cytosol)
   Genes: cpe:CPE0709 or cbf:CLI_2250

3. Taurocholate amidohydrolase (rxn02015_c), EC 3.5.1.24
   Taurocholate + H2O ⇌ Taurine + Cholate  (cytosol)
   Genes: cpe:CPE0709 or cbf:CLI_2250

4. chenodeoxycholoyltaurine amidohydrolase (rxn02796_c), EC 3.5.1.24, 3.5.1.74
   Taurochenodeoxycholate + H2O ⇌ Taurine + Chenodiol  (cytosol)
   Genes: cpe:CPE0709 or cbf:CLI_2250

Genes: cpe:CPE0709, cbf:CLI_2250